One subsystem of blankName (QuantitativeBiology/ai-hackathon-humangem), a genome-scale metabolic model of Homo sapiens: 112 reactions and 8 genes.

- CoA + O-butanoylcarnitine ⇌ butyryl-CoA + L-carnitine in the mitochondria. MAR00161 (EC 2.3.1.7), encoded by CRAT or CPT2. PMID 12133002, 4475632, 5810070.
- L-carnitine [cytosol] + O-butanoylcarnitine [mitochondria] ⇌ L-carnitine [mitochondria] + O-butanoylcarnitine [cytosol]. MAR00160, encoded by SLC25A20. PMID 14598172, 18406340, 6361812, 8132483, 1735445, 1988962, 2351134, 2355017, 7892212.
- L-carnitine [mitochondria] + L-octanoylcarnitine [cytosol] ⇌ L-carnitine [cytosol] + L-octanoylcarnitine [mitochondria]. MAR00162, encoded by SLC25A20. PMID 14598172, 18406340, 6361812, 8132483, 1735445, 1988962, 2351134, 2355017, 7892212.
- L-carnitine [cytosol] + O-propanoylcarnitine [mitochondria] ⇌ L-carnitine [mitochondria] + O-propanoylcarnitine [cytosol]. MAR02596, encoded by SLC25A20 or SLC25A29. PMID 14598172, 18406340, 6361812, 8132483, 1735445, 1988962, 2351134, 2355017, 7892212.
- CoA + L-octanoylcarnitine ⇌ L-carnitine + octanoyl-CoA in the mitochondria. Octanoyl-CoA:L-carnitine O-octanoyltransferase (EC 2.3.1.137), encoded by CROT. PMID 1735445, 1988962, 2355017, 6361812, 7892212.
- L-carnitine [mitochondria] + O-acetylcarnitine [cytosol] → L-carnitine [cytosol] + O-acetylcarnitine [mitochondria]. MAR02592, encoded by SLC25A20 or SLC25A29. PMID 14598172, 18406340, 6361812, 8132483, 1735445, 1988962, 2351134, 2355017, 7892212.
- dodecanoylcarnitine [mitochondria] + L-carnitine [cytosol] ⇌ dodecanoylcarnitine [cytosol] + L-carnitine [mitochondria]. MAR02603, encoded by SLC22A9 or SLC22A1 or SLC25A20 or SLC25A29 or SLC22A4.
- CoA + O-acetylcarnitine ⇌ acetyl-CoA + L-carnitine in the mitochondria. Acetyl-CoA:carnitine O-acetyltransferase (EC 2.3.1.7), encoded by CRAT or CPT2. PMID 14598172, 2351134, 6361812, 8132483.
- CoA + O-propanoylcarnitine ⇌ L-carnitine + propanoyl-CoA in the mitochondria. MAR02598 (EC 2.3.1.7), encoded by CRAT or CPT2. PMID 12133002, 4475632, 5810070.
- L-carnitine [mitochondria] + malonyl-carnitine [cytosol] → L-carnitine [cytosol] + malonyl-carnitine [mitochondria]. MAR02600, encoded by SLC22A9 or SLC22A1 or SLC25A20 or SLC25A29 or SLC22A4. PMID 14598172, 18406340, 6361812, 8132483, 1735445, 1988962, 2351134, 2355017, 7892212.
- L-carnitine [cytosol] + tridecanoylcarnitine [mitochondria] ⇌ L-carnitine [mitochondria] + tridecanoylcarnitine [cytosol]. MAR02606, encoded by SLC22A9 or SLC22A1 or SLC25A20 or SLC25A29 or SLC22A4.
- CoA + malonyl-carnitine ⇌ L-carnitine + malonyl-CoA in the mitochondria. palmitoyl-CoA:L-carnitine O-palmitoyltransferase (EC 2.3.1.7), encoded by CRAT or CPT2. PMID 1735445, 1988962, 2355017, 6361812, 7892212.
- CoA + dodecanoylcarnitine ⇌ lauroyl-CoA + L-carnitine in the mitochondria. MAR02604 (EC 2.3.1.7), encoded by CRAT or CPT2.
- CoA + tridecanoylcarnitine ⇌ L-carnitine + tridecanoyl-CoA in the mitochondria. MAR02607 (EC 2.3.1.7), encoded by CRAT or CPT2.
- L-carnitine [cytosol] + tetradecanoylcarnitine [mitochondria] ⇌ L-carnitine [mitochondria] + tetradecanoylcarnitine [cytosol]. MAR02609, encoded by SLC22A9 or SLC22A1 or SLC25A20 or SLC25A29 or SLC22A4.
- CoA + tetradecanoylcarnitine ⇌ L-carnitine + myristoyl-CoA in the mitochondria. MAR02610 (EC 2.3.1.7), encoded by CRAT or CPT2.
- L-carnitine [cytosol] + tetradecenoylcarnitine(5) [mitochondria] ⇌ L-carnitine [mitochondria] + tetradecenoylcarnitine(5) [cytosol]. MAR02612, encoded by SLC22A9 or SLC22A1 or SLC25A20 or SLC25A29 or SLC22A4.
- (9E)-tetradecenoyl-CoA + L-carnitine ⇌ CoA + tetradecenoylcarnitine(5) in the mitochondria. MAR02613 (EC 2.3.1.7), encoded by CRAT or CPT2.
- L-carnitine [cytosol] + tetradecenoylcarnitine(7) [mitochondria] ⇌ L-carnitine [mitochondria] + tetradecenoylcarnitine(7) [cytosol]. MAR02616, encoded by SLC22A9 or SLC22A1 or SLC25A20 or SLC25A29 or SLC22A4.
- (7Z)-tetradecenoyl-CoA + L-carnitine ⇌ CoA + tetradecenoylcarnitine(7) in the mitochondria. MAR02618 (EC 2.3.1.7), encoded by CRAT or CPT2.
- L-carnitine [cytosol] + tetradecenoylcarnitine(9) [mitochondria] ⇌ L-carnitine [mitochondria] + tetradecenoylcarnitine(9) [cytosol]. MAR02621, encoded by SLC22A9 or SLC22A1 or SLC25A20 or SLC25A29 or SLC22A4.
- 5-tetradecenoyl-CoA + L-carnitine ⇌ CoA + tetradecenoylcarnitine(9) in the mitochondria. MAR02622 (EC 2.3.1.7), encoded by CRAT or CPT2.
- L-carnitine [cytosol] + pentadecanoylcarnitine [mitochondria] ⇌ L-carnitine [mitochondria] + pentadecanoylcarnitine [cytosol]. MAR02624, encoded by SLC22A9 or SLC22A1 or SLC25A20 or SLC25A29 or SLC22A4.
- CoA + pentadecanoylcarnitine ⇌ L-carnitine + pentadecanoyl-CoA in the mitochondria. MAR02625 (EC 2.3.1.7), encoded by CRAT or CPT2.
- L-carnitine [cytosol] + L-palmitoylcarnitine [mitochondria] ⇌ L-carnitine [mitochondria] + L-palmitoylcarnitine [cytosol]. MAR02629, encoded by SLC22A9 or SLC22A1 or SLC25A20 or SLC25A29 or SLC22A4. PMID 14598172, 18406340, 6361812, 8132483, 1735445, 1988962, 2351134, 2355017, 7892212, 9399886.
- CoA + L-palmitoylcarnitine ⇌ L-carnitine + palmitoyl-CoA in the mitochondria. palmitoyl-CoA:L-carnitine O-palmitoyltransferase (EC 2.3.1.7), encoded by CRAT or CPT2. PMID 1735445, 1988962, 2355017, 6361812, 7892212, 7711730.
- hexadecenoylcarnitine(9) [mitochondria] + L-carnitine [cytosol] ⇌ hexadecenoylcarnitine(9) [cytosol] + L-carnitine [mitochondria]. MAR02634, encoded by SLC22A9 or SLC22A1 or SLC25A20 or SLC25A29 or SLC22A4.
- 7-hexadecenoyl-CoA + L-carnitine ⇌ CoA + hexadecenoylcarnitine(9) in the mitochondria. MAR02635 (EC 2.3.1.7), encoded by CRAT or CPT2.
- L-carnitine [cytosol] + palmitoleoyl-carnitine [mitochondria] ⇌ L-carnitine [mitochondria] + palmitoleoyl-carnitine [cytosol]. MAR02638, encoded by SLC22A9 or SLC22A1 or SLC25A20 or SLC25A29 or SLC22A4. PMID 14598172, 18406340, 6361812, 8132483, 1735445, 1988962, 2351134, 2355017, 7892212.
- CoA + palmitoleoyl-carnitine ⇌ L-carnitine + palmitoleoyl-CoA in the mitochondria. palmitoyl-CoA:L-carnitine O-palmitoyltransferase (EC 2.3.1.7), encoded by CRAT or CPT2. PMID 1735445, 1988962, 2355017, 6361812, 7892212.
- heptadecanoylcarnitine [mitochondria] + L-carnitine [cytosol] ⇌ heptadecanoylcarnitine [cytosol] + L-carnitine [mitochondria]. MAR02644, encoded by SLC22A9 or SLC22A1 or SLC25A20 or SLC25A29 or SLC22A4.
- CoA + heptadecanoylcarnitine ⇌ heptadecanoyl-CoA + L-carnitine in the mitochondria. MAR02646 (EC 2.3.1.7), encoded by CRAT or CPT2.
- heptadecenoylcarnitine(7) [mitochondria] + L-carnitine [cytosol] ⇌ heptadecenoylcarnitine(7) [cytosol] + L-carnitine [mitochondria]. MAR02649, encoded by SLC22A9 or SLC22A1 or SLC25A20 or SLC25A29 or SLC22A4.
- (10Z)-heptadecenoyl-CoA + L-carnitine ⇌ CoA + heptadecenoylcarnitine(7) in the mitochondria. MAR02650 (EC 2.3.1.7), encoded by CRAT or CPT2.
- heptadecenoylcarnitine(8) [mitochondria] + L-carnitine [cytosol] ⇌ heptadecenoylcarnitine(8) [cytosol] + L-carnitine [mitochondria]. MAR02652, encoded by SLC22A9 or SLC22A1 or SLC25A20 or SLC25A29 or SLC22A4.
- 9-heptadecenoyl-CoA + L-carnitine ⇌ CoA + heptadecenoylcarnitine(8) in the mitochondria. MAR02653 (EC 2.3.1.7), encoded by CRAT or CPT2.
- L-carnitine [cytosol] + stearoylcarnitine [mitochondria] ⇌ L-carnitine [mitochondria] + stearoylcarnitine [cytosol]. MAR02655, encoded by SLC22A9 or SLC22A1 or SLC25A20 or SLC25A29 or SLC22A4.
- CoA + stearoylcarnitine ⇌ L-carnitine + stearoyl-CoA in the mitochondria. MAR02656 (EC 2.3.1.7), encoded by CRAT or CPT2.
- L-carnitine [cytosol] + octadecenoylcarnitine(5) [mitochondria] ⇌ L-carnitine [mitochondria] + octadecenoylcarnitine(5) [cytosol]. MAR02658, encoded by SLC22A9 or SLC22A1 or SLC25A20 or SLC25A29 or SLC22A4.
- (13Z)-octadecenoyl-CoA + L-carnitine ⇌ CoA + octadecenoylcarnitine(5) in the mitochondria. MAR02659 (EC 2.3.1.7), encoded by CRAT or CPT2.
- L-carnitine [cytosol] + octadecenoylcarnitine(7) [mitochondria] ⇌ L-carnitine [mitochondria] + octadecenoylcarnitine(7) [cytosol]. MAR02661, encoded by SLC22A9 or SLC22A1 or SLC25A20 or SLC25A29 or SLC22A4.
- CoA + octadecenoylcarnitine(7) ⇌ cis-vaccenoyl-CoA + L-carnitine in the mitochondria. MAR02662 (EC 2.3.1.7), encoded by CRAT or CPT2.
- L-carnitine [cytosol] + L-oleoylcarnitine [mitochondria] ⇌ L-carnitine [mitochondria] + L-oleoylcarnitine [cytosol]. MAR02664, encoded by SLC22A9 or SLC22A1 or SLC25A20 or SLC25A29 or SLC22A4. PMID 14598172, 18406340, 6361812, 8132483, 1735445, 1988962, 2351134, 2355017, 7892212.
- CoA + L-oleoylcarnitine ⇌ L-carnitine + oleoyl-CoA in the mitochondria. MAR02665 (EC 2.3.1.7), encoded by CRAT or CPT2. PMID 1735445, 1988962, 2355017, 6361812, 7892212.
- (9E)-octadecenoylcarnitine [cytosol] + L-carnitine [mitochondria] ⇌ (9E)-octadecenoylcarnitine [mitochondria] + L-carnitine [cytosol]. MAR02667, encoded by SLC22A9 or SLC22A1 or SLC25A20 or SLC25A29 or SLC22A4.
- (9E)-octadecenoyl-CoA + L-carnitine ⇌ (9E)-octadecenoylcarnitine + CoA in the mitochondria. MAR02668 (EC 2.3.1.7), encoded by CRAT or CPT2.
- L-carnitine [cytosol] + octadecenoylcarnitine(11) [mitochondria] ⇌ L-carnitine [mitochondria] + octadecenoylcarnitine(11) [cytosol]. MAR02670, encoded by SLC22A9 or SLC22A1 or SLC25A20 or SLC25A29 or SLC22A4.
- (7Z)-octadecenoyl-CoA + L-carnitine ⇌ CoA + octadecenoylcarnitine(11) in the mitochondria. MAR02671 (EC 2.3.1.7), encoded by CRAT or CPT2.
- (6Z,9Z)-octadecadienoylcarnitine [cytosol] + L-carnitine [mitochondria] ⇌ (6Z,9Z)-octadecadienoylcarnitine [mitochondria] + L-carnitine [cytosol]. MAR02673, encoded by SLC22A9 or SLC22A1 or SLC25A20 or SLC25A29 or SLC22A4.
- (6Z,9Z)-octadecadienoyl-CoA + L-carnitine ⇌ (6Z,9Z)-octadecadienoylcarnitine + CoA in the mitochondria. MAR02674 (EC 2.3.1.7), encoded by CRAT or CPT2.
- L-carnitine [cytosol] + nonadecanoylcarnitine [mitochondria] ⇌ L-carnitine [mitochondria] + nonadecanoylcarnitine [cytosol]. MAR02676, encoded by SLC22A9 or SLC22A1 or SLC25A20 or SLC25A29 or SLC22A4.
- CoA + nonadecanoylcarnitine ⇌ L-carnitine + nonadecanoyl-CoA in the mitochondria. MAR02677 (EC 2.3.1.7), encoded by CRAT or CPT2.
- eicosanoylcarnitine [mitochondria] + L-carnitine [cytosol] ⇌ eicosanoylcarnitine [cytosol] + L-carnitine [mitochondria]. MAR02679, encoded by SLC22A9 or SLC22A1 or SLC25A20 or SLC25A29 or SLC22A4.
- CoA + eicosanoylcarnitine ⇌ eicosanoyl-CoA + L-carnitine in the mitochondria. MAR02680 (EC 2.3.1.7), encoded by CRAT or CPT2.
- eicosenoylcarnitine(7) [mitochondria] + L-carnitine [cytosol] ⇌ eicosenoylcarnitine(7) [cytosol] + L-carnitine [mitochondria]. MAR02682, encoded by SLC22A9 or SLC22A1 or SLC25A20 or SLC25A29 or SLC22A4.
- (13Z)-eicosenoyl-CoA + L-carnitine ⇌ CoA + eicosenoylcarnitine(7) in the mitochondria. MAR02683 (EC 2.3.1.7), encoded by CRAT or CPT2.
- eicosenoylcarnitine(9) [mitochondria] + L-carnitine [cytosol] ⇌ eicosenoylcarnitine(9) [cytosol] + L-carnitine [mitochondria]. MAR02685, encoded by SLC22A9 or SLC22A1 or SLC25A20 or SLC25A29 or SLC22A4.
- (11Z)-eicosenoyl-CoA + L-carnitine ⇌ CoA + eicosenoylcarnitine(9) in the mitochondria. MAR02686 (EC 2.3.1.7), encoded by CRAT or CPT2.
- eicosenoylcarnitine(11) [mitochondria] + L-carnitine [cytosol] ⇌ eicosenoylcarnitine(11) [cytosol] + L-carnitine [mitochondria]. MAR02688, encoded by SLC22A9 or SLC22A1 or SLC25A20 or SLC25A29 or SLC22A4.
- 9-eicosenoyl-CoA + L-carnitine ⇌ CoA + eicosenoylcarnitine(11) in the mitochondria. MAR02689 (EC 2.3.1.7), encoded by CRAT or CPT2.
- (8Z,11Z)-eicosadienoylcarnitine [cytosol] + L-carnitine [mitochondria] ⇌ (8Z,11Z)-eicosadienoylcarnitine [mitochondria] + L-carnitine [cytosol]. MAR02691, encoded by SLC22A9 or SLC22A1 or SLC25A20 or SLC25A29 or SLC22A4.
- (8Z,11Z)-eicosadienoyl-CoA + L-carnitine ⇌ (8Z,11Z)-eicosadienoylcarnitine + CoA in the mitochondria. MAR02692 (EC 2.3.1.7), encoded by CRAT or CPT2.
- (5Z,8Z,11Z)-eicosatrienoylcarnitine [cytosol] + L-carnitine [mitochondria] ⇌ (5Z,8Z,11Z)-eicosatrienoylcarnitine [mitochondria] + L-carnitine [cytosol]. MAR02695, encoded by SLC22A9 or SLC22A1 or SLC25A20 or SLC25A29 or SLC22A4.
- (5Z,8Z,11Z)-eicosatrienoyl-CoA + L-carnitine ⇌ (5Z,8Z,11Z)-eicosatrienoylcarnitine + CoA in the mitochondria. MAR02697 (EC 2.3.1.7), encoded by CRAT or CPT2.
- heneicosanoylcarnitine [mitochondria] + L-carnitine [cytosol] ⇌ heneicosanoylcarnitine [cytosol] + L-carnitine [mitochondria]. MAR02700, encoded by SLC22A9 or SLC22A1 or SLC25A20 or SLC25A29 or SLC22A4.
- CoA + heneicosanoylcarnitine ⇌ heneicosanoyl-CoA + L-carnitine in the mitochondria. MAR02701 (EC 2.3.1.7), encoded by CRAT or CPT2.
- docosanoylcarnitine [mitochondria] + L-carnitine [cytosol] ⇌ docosanoylcarnitine [cytosol] + L-carnitine [mitochondria]. MAR02703, encoded by SLC22A9 or SLC22A1 or SLC25A20 or SLC25A29 or SLC22A4.
- CoA + docosanoylcarnitine ⇌ docosanoyl-CoA + L-carnitine in the mitochondria. MAR02704 (EC 2.3.1.7), encoded by CRAT or CPT2.
- docosenoylcarnitine [mitochondria] + L-carnitine [cytosol] ⇌ docosenoylcarnitine [cytosol] + L-carnitine [mitochondria]. MAR02706, encoded by SLC22A9 or SLC22A1 or SLC25A20 or SLC25A29 or SLC22A4.
- (13Z)-docosenoyl-CoA + L-carnitine ⇌ CoA + docosenoylcarnitine in the mitochondria. MAR02707 (EC 2.3.1.7), encoded by CRAT or CPT2.
- docosenoylcarnitine(11) [mitochondria] + L-carnitine [cytosol] ⇌ docosenoylcarnitine(11) [cytosol] + L-carnitine [mitochondria]. MAR02709, encoded by SLC22A9 or SLC22A1 or SLC25A20 or SLC25A29 or SLC22A4.
- (11Z)-docosenoyl-CoA + L-carnitine ⇌ CoA + docosenoylcarnitine(11) in the mitochondria. MAR02710 (EC 2.3.1.7), encoded by CRAT or CPT2.
- L-carnitine [cytosol] + octadecatrienoylcarnitine [mitochondria] ⇌ L-carnitine [mitochondria] + octadecatrienoylcarnitine [cytosol]. MAR02712, encoded by SLC22A9 or SLC22A1 or SLC25A20 or SLC25A29 or SLC22A4.
- CoA + octadecatrienoylcarnitine ⇌ L-carnitine + linolenoyl-CoA in the mitochondria. MAR02713 (EC 2.3.1.7), encoded by CRAT or CPT2.
- (6Z,9Z,12Z,15Z)-octadecatetraenoylcarnitine [cytosol] + L-carnitine [mitochondria] ⇌ (6Z,9Z,12Z,15Z)-octadecatetraenoylcarnitine [mitochondria] + L-carnitine [cytosol]. MAR02715, encoded by SLC22A9 or SLC22A1 or SLC25A20 or SLC25A29 or SLC22A4.
- (6Z,9Z,12Z,15Z)-octadecatetraenoyl-CoA + L-carnitine ⇌ (6Z,9Z,12Z,15Z)-octadecatetraenoylcarnitine + CoA in the mitochondria. MAR02716 (EC 2.3.1.7), encoded by CRAT or CPT2.
- (8Z,11Z,14Z,17Z)-eicosatetraenoylcarnitine [cytosol] + L-carnitine [mitochondria] ⇌ (8Z,11Z,14Z,17Z)-eicosatetraenoylcarnitine [mitochondria] + L-carnitine [cytosol]. MAR02718, encoded by SLC22A9 or SLC22A1 or SLC25A20 or SLC25A29 or SLC22A4.
- (8Z,11Z,14Z,17Z)-eicosatetraenoyl-CoA + L-carnitine ⇌ (8Z,11Z,14Z,17Z)-eicosatetraenoylcarnitine + CoA in the mitochondria. MAR02719 (EC 2.3.1.7), encoded by CRAT or CPT2.
- (5Z,8Z,11Z,14Z,17Z)-eicosapentaenoylcarnitine [cytosol] + L-carnitine [mitochondria] ⇌ (5Z,8Z,11Z,14Z,17Z)-eicosapentaenoylcarnitine [mitochondria] + L-carnitine [cytosol]. MAR02722, encoded by SLC22A9 or SLC22A1 or SLC25A20 or SLC25A29 or SLC22A4.
- (5Z,8Z,11Z,14Z,17Z)-eicosapentaenoyl-CoA + L-carnitine ⇌ (5Z,8Z,11Z,14Z,17Z)-eicosapentaenoylcarnitine + CoA in the mitochondria. MAR02724 (EC 2.3.1.7), encoded by CRAT or CPT2.
- (7Z,10Z,13Z,16Z,19Z)-docosapentaenoylcarnitine [cytosol] + L-carnitine [mitochondria] ⇌ (7Z,10Z,13Z,16Z,19Z)-docosapentaenoylcarnitine [mitochondria] + L-carnitine [cytosol]. MAR02727, encoded by SLC22A9 or SLC22A1 or SLC25A20 or SLC25A29 or SLC22A4.
- (7Z,10Z,13Z,16Z,19Z)-docosapentaenoyl-CoA + L-carnitine ⇌ (7Z,10Z,13Z,16Z,19Z)-docosapentaenoylcarnitine + CoA in the mitochondria. MAR02729 (EC 2.3.1.7), encoded by CRAT or CPT2.
- docosahexaenoylcarnitine [mitochondria] + L-carnitine [cytosol] ⇌ docosahexaenoylcarnitine [cytosol] + L-carnitine [mitochondria]. MAR02731, encoded by SLC22A9 or SLC22A1 or SLC25A20 or SLC25A29 or SLC22A4.
- (4Z,7Z,10Z,13Z,16Z,19Z)-docosahexaenoyl-CoA + L-carnitine ⇌ CoA + docosahexaenoylcarnitine in the mitochondria. MAR02732 (EC 2.3.1.7), encoded by CRAT or CPT2.
- (11Z,14Z,17Z)-eicosatrienoylcarnitine [cytosol] + L-carnitine [mitochondria] ⇌ (11Z,14Z,17Z)-eicosatrienoylcarnitine [mitochondria] + L-carnitine [cytosol]. MAR02734, encoded by SLC22A9 or SLC22A1 or SLC25A20 or SLC25A29 or SLC22A4.
- (11Z,14Z,17Z)-eicosatrienoyl-CoA + L-carnitine ⇌ (11Z,14Z,17Z)-eicosatrienoylcarnitine + CoA in the mitochondria. MAR02735 (EC 2.3.1.7), encoded by CRAT or CPT2.
- 13,16,19-docosatrienoylcarnitine [cytosol] + L-carnitine [mitochondria] ⇌ 13,16,19-docosatrienoylcarnitine [mitochondria] + L-carnitine [cytosol]. MAR02737, encoded by SLC22A9 or SLC22A1 or SLC25A20 or SLC25A29 or SLC22A4.
- 13,16,19-docosatrienoyl-CoA + L-carnitine ⇌ 13,16,19-docosatrienoylcarnitine + CoA in the mitochondria. MAR02738 (EC 2.3.1.7), encoded by CRAT or CPT2.
- 10,13,16,19-docosatetraenoylcarnitine [cytosol] + L-carnitine [mitochondria] ⇌ 10,13,16,19-docosatetraenoylcarnitine [mitochondria] + L-carnitine [cytosol]. MAR02740, encoded by SLC22A9 or SLC22A1 or SLC25A20 or SLC25A29 or SLC22A4.
- 10,13,16,19-docosatetraenoyl-CoA + L-carnitine ⇌ 10,13,16,19-docosatetraenoylcarnitine + CoA in the mitochondria. MAR02741 (EC 2.3.1.7), encoded by CRAT or CPT2.
- L-carnitine [cytosol] + linoleic-carnitine [mitochondria] ⇌ L-carnitine [mitochondria] + linoleic-carnitine [cytosol]. MAR02744, encoded by SLC22A9 or SLC22A1 or SLC25A20 or SLC25A29 or SLC22A4.
- gamma-linolenoylcarnitine [mitochondria] + L-carnitine [cytosol] ⇌ gamma-linolenoylcarnitine [cytosol] + L-carnitine [mitochondria]. MAR02748, encoded by SLC22A9 or SLC22A1 or SLC25A20 or SLC25A29 or SLC22A4.
- CoA + gamma-linolenoylcarnitine ⇌ gamma-linolenoyl-CoA + L-carnitine in the mitochondria. MAR02750 (EC 2.3.1.7), encoded by CRAT or CPT2.
- eicosatrienoylcarnitine [mitochondria] + L-carnitine [cytosol] ⇌ eicosatrienoylcarnitine [cytosol] + L-carnitine [mitochondria]. MAR02753, encoded by SLC22A9 or SLC22A1 or SLC25A20 or SLC25A29 or SLC22A4.
- CoA + eicosatrienoylcarnitine ⇌ dihomo-gamma-linolenoyl-CoA + L-carnitine in the mitochondria. MAR02754 (EC 2.3.1.7), encoded by CRAT or CPT2.
- arachidonyl-carnitine [mitochondria] + L-carnitine [cytosol] ⇌ arachidonyl-carnitine [cytosol] + L-carnitine [mitochondria]. MAR02757, encoded by SLC22A9 or SLC22A1 or SLC25A20 or SLC25A29 or SLC22A4.
- arachidonyl-carnitine + CoA ⇌ arachidonyl-CoA + L-carnitine in the mitochondria. palmitoyl-CoA:L-carnitine O-palmitoyltransferase (EC 2.3.1.7), encoded by CRAT or CPT2.
- L-carnitine [cytosol] + ocosatetraenoylcarnitine [mitochondria] ⇌ L-carnitine [mitochondria] + ocosatetraenoylcarnitine [cytosol]. MAR02760, encoded by SLC22A9 or SLC22A1 or SLC25A20 or SLC25A29 or SLC22A4.
- (7Z,10Z,13Z,16Z)-docosatetraenoyl-CoA + L-carnitine ⇌ CoA + ocosatetraenoylcarnitine in the mitochondria. MAR02761 (EC 2.3.1.7), encoded by CRAT or CPT2.
- (4Z,7Z,10Z,13Z,16Z)-docosapentaenoylcarnitine [cytosol] + L-carnitine [mitochondria] ⇌ (4Z,7Z,10Z,13Z,16Z)-docosapentaenoylcarnitine [mitochondria] + L-carnitine [cytosol]. MAR02764, encoded by SLC22A9 or SLC22A1 or SLC25A20 or SLC25A29 or SLC22A4.
- (4Z,7Z,10Z,13Z,16Z)-docosapentaenoyl-CoA + L-carnitine ⇌ (4Z,7Z,10Z,13Z,16Z)-docosapentaenoylcarnitine + CoA in the mitochondria. MAR02766 (EC 2.3.1.7), encoded by CRAT or CPT2.
- eicosadienoylcarnitine [mitochondria] + L-carnitine [cytosol] ⇌ eicosadienoylcarnitine [cytosol] + L-carnitine [mitochondria]. MAR02769, encoded by SLC22A9 or SLC22A1 or SLC25A20 or SLC25A29 or SLC22A4.
- (11Z,14Z)-eicosadienoyl-CoA + L-carnitine ⇌ CoA + eicosadienoylcarnitine in the mitochondria. MAR02770 (EC 2.3.1.7), encoded by CRAT or CPT2.
- (13Z,16Z)-docosadienoylcarnitine [cytosol] + L-carnitine [mitochondria] ⇌ (13Z,16Z)-docosadienoylcarnitine [mitochondria] + L-carnitine [cytosol]. MAR02772, encoded by SLC22A9 or SLC22A1 or SLC25A20 or SLC25A29 or SLC22A4.
- (13Z,16Z)-docosadienoyl-CoA + L-carnitine ⇌ (13Z,16Z)-docosadienoylcarnitine + CoA + H+ in the mitochondria. MAR02773 (EC 2.3.1.7), encoded by CRAT or CPT2.
- 10,13,16-docosatrienoylcarnitine [cytosol] + L-carnitine [mitochondria] ⇌ 10,13,16-docosatrienoylcarnitine [mitochondria] + L-carnitine [cytosol]. MAR02775, encoded by SLC22A9 or SLC22A1 or SLC25A20 or SLC25A29 or SLC22A4.
- 10,13,16-docosatrienoyl-CoA + L-carnitine ⇌ 10,13,16-docosatrienoylcarnitine + CoA in the mitochondria. MAR02776 (EC 2.3.1.7), encoded by CRAT or CPT2.
- 4,8-dimethylnonanoylcarnitine [cytosol] + L-carnitine [mitochondria] ⇌ 4,8-dimethylnonanoylcarnitine [mitochondria] + L-carnitine [cytosol]. MAR03520, no gene assigned.
- 4(R),8-dimethyl-nonanoyl-CoA + L-carnitine ⇌ 4,8-dimethylnonanoylcarnitine + CoA in the mitochondria. MAR03519, no gene assigned.
- 2,6-dimethylheptanoyl-carnitine [cytosol] + L-carnitine [mitochondria] ⇌ 2,6-dimethylheptanoyl-carnitine [mitochondria] + L-carnitine [cytosol]. MAR08418, no gene assigned.
- 2(S),6-dimethyl-heptanoyl-CoA + L-carnitine ⇌ 2,6-dimethylheptanoyl-carnitine + CoA in the mitochondria. MAR08417, no gene assigned.
- CoA + linoleic-carnitine → L-carnitine + linoleoyl-CoA in the mitochondria. MAR02745 (EC 2.3.1.7), encoded by CRAT or CPT2.

Subsystem: Carnitine shuttle (mitochondrial)